1496.6005.PATRIC.KEGGprot.bhi (csbl/cdifficile_diet_interactions): Benzoate degradation
Organism: an organism or community that the file does not name
4 reactions and 8 genes.
The model file names no subsystems; reactions are grouped by the subsystem or pathway that their identifiers have in BiGG, VMH, KEGG or MetaCyc, so a group may be only a fragment of its pathway.
Identifiers like pdx:Psed_0821 are KEGG genes, often of other species, which seem to stand in for this genome's matching genes.

1. 2,5-Dihydro-5-oxofuran-2-acetate lyase (decyclizing), EC 5.5.1.1
   cis,cis-Muconate + H+ <=> (+)-Muconolactone  (cytosol)
   Genes: pdx:Psed_0821

2. 4-Carboxymuconolactone carboxy-lyase, EC 4.1.1.44
   4-Carboxymuconolactone + H+ => CO2 + 3-oxoadipate-enol-lactone  (cytosol)
   Genes: mhu:Mhun_2735 or rsc:RCFBP_11121

3. 4-Carboxymethylbut-3-en-4-olide enol-lactonohydrolase, EC 3.1.1.24
   3-oxoadipate-enol-lactone + H2O <=> 3-Oxoadipate + H+  (cytosol)
   Genes: play:DNR44_016215 or hru:Halru_2066 or prt:AUC31_05655 or fsu:Fisuc_1824

4. 2-Hydroxymuconate-Semialdehyde Formylhydrolase, EC 3.7.1.9
   2-Hydroxymuconic semialdehyde + H2O => Formate + H+ + Oxopent-4-enoate  (cytosol)
   Genes: pnp:IJ22_48610